A KEGG organism pathway
Organism: Halomonas sp. FeN2 (Prokaryotes > Bacteria > other Gammaproteobacteria > Halomonas)
The steps and any description are KEGG's general ones. This genome's genes are matched to them by orthology.
Only part of this genome's gene assignments is listed here.

## Genes
* cysE (KF947_11140): (GenBank) serine O-acetyltransferase [K00640; EC 2.3.1.30]
* cysE (KF947_14945): (GenBank) serine O-acetyltransferase [K00640; EC 2.3.1.30]
* pgaC (KF947_21560): poly-beta-1,6-N-acetyl-D-glucosamine synthase [K11936; EC 2.4.1.-]
* KF947_18440: glycosyltransferase [K19290; EC 2.4.1.33]
* KF947_18445: HlyD family efflux transporter periplasmic adaptor subunit [K19291; EC 2.4.1.33]

This pathway is Exopolysaccharide biosynthesis - Halomonas sp. FeN2.
KEGG pathway hafn00543
Class: Metabolism > Glycan biosynthesis and metabolism
